A KEGG organism pathway
Organism: Synechococcus sp. WH 8103 (Prokaryotes > Bacteria > Cyanobacteriota > Synechococcus)
Derived from the reference map by orthology, which does not show that the pathway is active here.

## Reactions
Glycine => L-Serine. 5,10-Methylenetetrahydrofolate + Glycine + H2O <=> Tetrahydrofolate + L-Serine (R00945, EC 2.1.2.1). Catalysed by glycine hydroxymethyltransferase: SynWH8103_00283.
L-Serine => Hydroxypyruvate. L-Serine + Glyoxylate <=> Hydroxypyruvate + Glycine (R00588, EC 2.6.1.45). Catalysed by alanine-glyoxylate transaminase / serine-glyoxylate transaminase / serine-pyruvate transaminase: SynWH8103_01218.
2-Phospho-D-glycerate <=> Phosphoenolpyruvate. 2-Phospho-D-glycerate <=> Phosphoenolpyruvate + H2O (R00658, EC 4.2.1.11). Catalysed by enolase 1/2/3: eno (SynWH8103_02696).
Phosphoenolpyruvate => Oxaloacetate. Orthophosphate + Oxaloacetate <=> H2O + Phosphoenolpyruvate + CO2 (R00345, EC 4.1.1.31). Catalysed by phosphoenolpyruvate carboxylase: ppc (SynWH8103_02354).
Acetate <=> Acetyl phosphate. ATP + Acetate <=> ADP + Acetyl phosphate (R00315, EC 2.7.2.1). Catalysed by acetate kinase: ackA (SynWH8103_00173).
Acetate <=> Acetyl-CoA. ATP + Acetate + CoA <=> AMP + Diphosphate + Acetyl-CoA (R00235, EC 6.2.1.1). Catalysed by acetyl-CoA synthetase: acs (SynWH8103_01144).
(2R)-O-Phospho-3-sulfolactate => (2R)-3-Sulfolactate. (2R)-O-Phospho-3-sulfolactate + H2O <=> (2R)-3-Sulfolactate + Orthophosphate (R05789, EC 3.1.3.71). Catalysed by 2-phosphosulfolactate phosphatase: SynWH8103_01138.
Glycerone phosphate <=> D-Fructose 1,6-bisphosphate. D-Fructose 1,6-bisphosphate <=> Glycerone phosphate + D-Glyceraldehyde 3-phosphate (R01068, EC 4.1.2.13). Catalysed by fructose-bisphosphate aldolase, class II: fbaA (SynWH8103_00902).
D-Fructose 1,6-bisphosphate => D-Fructose 6-phosphate. D-Fructose 1,6-bisphosphate + H2O <=> D-Fructose 6-phosphate + Orthophosphate (R00762, EC 3.1.3.11). Catalysed by fructose-1,6-bisphosphatase II / sedoheptulose-1,7-bisphosphatase: fbp-sbp (SynWH8103_01251).
3-Phospho-D-glycerate => 3-Phosphonooxypyruvate. 3-Phospho-D-glycerate + NAD+ <=> 3-Phosphonooxypyruvate + NADH + H+ (R01513, EC 1.1.1.95). Catalysed by D-3-phosphoglycerate dehydrogenase / 2-oxoglutarate reductase: serA (SynWH8103_00615).
L-Serine => 5,10-Methylenetetrahydromethanopterin. L-Serine + 5,6,7,8-Tetrahydromethanopterin <=> 5,10-Methylenetetrahydromethanopterin + Glycine + H2O (R09099, EC 2.1.2.1). Catalysed by glycine hydroxymethyltransferase: SynWH8103_00283.
2-Phospho-D-glycerate <=> 3-Phospho-D-glycerate (R01518, EC 5.4.2.12). Catalysed by 2,3-bisphosphoglycerate-independent phosphoglycerate mutase: gpmI (SynWH8103_00598).

Name of this pathway: Methane metabolism - Synechococcus sp. WH 8103
KEGG pathway synw00680
Class: Metabolism > Energy metabolism

Methane is metabolized principally by methanotrophs and methanogens in the global carbon cycle. Methanotrophs consume methane as the only source of carbon, while methanogens produce methane as a metabolic byproduct. Methylotrophs, which are microorganisms that can obtain energy for growth by oxidizing one-carbon compounds, such as methanol and methane, are situated between methanotrophs and methanogens. Methanogens can obtain energy for growth by converting a limited number of substrates to methane under anaerobic conditions. Three types of methanogenic pathways are known: CO2 to methane, methanol to methane, and acetate to methane. Methanogens use 2-mercaptoethanesulfonate (CoM; coenzyme M) as the terminal methyl carrier in methanogenesis and have four enzymes for CoM biosynthesis. Coenzyme B-Coenzyme M heterodisulfide reductase (Hdr), requiring for the final reaction steps of methanogenic pathway, is divided into two types: cytoplasmic HdrABC in most methanogens and membrane-bound HdrED in Methanosarcina species. In methanotrophs and methyltrophs methane is oxidized to form formaldehyde, which is at the diverging point for further oxidation to CO2 for energy source and assimilation for biosynthesis. There are three pathways that convert formaldehyde to C2 or C3 compounds: serine pathway, ribulose monophosphate pathway, and xylulose monophosphate pathway. The first two pathways are found in prokaryotes and the third is found in yeast. As a special case of methylotrophs, various amines can be used as carbon sources in trimethylamine metabolism.
